Pyrimidine metabolism in Tannerella forsythia (strain ATCC 43037 / JCM 10827 / FDC 338)
Subsystem of Path2Models BMID000000140859, a genome-scale metabolic model of Tannerella forsythia (strain ATCC 43037 / JCM 10827 / FDC 338). It holds 72 reactions and 59 genes.
The model assigns no subsystems; reactions are grouped by the KEGG pathway of their KEGG reaction, so a group may be only a fragment of its pathway. Arrows are two-way because the pipeline did not curate directions.

1. ATP:UMP phosphotransferase, EC 2.7.4.14, 2.7.4.22, 2.7.4.25, 2.7.4.4
   UDP + ADP ⇌ ATP + UMP(2-)  (intracellular)
   Genes: pyrH [BFO_0967] or cmk [BFO_0951] or MetaCyc_GHRQ_950_MONOMER or MetaCyc_GHRQ_966_MONOMER
   KEGG R00158

2. UMP:diphosphate phospho-alpha-D-ribosyltransferase, EC 2.4.2.9
   uracil + 5-phosphoribosyl diphosphate ⇌ diphosphate(3-) + UMP(2-)  (intracellular)
   Genes: upp [BFO_1000] or MetaCyc_GHRQ_999_MONOMER
   KEGG R00966

3. Orotidine-5'-phosphate:diphosphate phospho-alpha-D-ribosyl-transferase, EC 2.4.2.10
   orotate + 5-phosphoribosyl diphosphate ⇌ diphosphate(3-) + orotidine 5'-phosphate(3-)  (intracellular)
   Genes: pyrE [BFO_0471] or MetaCyc_GHRQ_470_MONOMER
   KEGG R01870

4. orotidine-5'-phosphate carboxy-lyase (UMP-forming), EC 4.1.1.23
   H(+) + orotidine 5'-phosphate(3-) ⇌ CO(2) + UMP(2-)  (intracellular)
   Genes: pyrF [BFO_1372] or MetaCyc_GHRQ_1370_MONOMER
   KEGG R00965

5. ATP:uridine 5'-phosphotransferase, EC 2.7.1.48
   H(+) + ADP + UMP(2-) ⇌ uridine + ATP  (intracellular)
   Genes: BFO_RS05030 [BFO_1153] or MetaCyc_GHRQ_1152_MONOMER
   KEGG R00964

6. UTP:uridine 5'-phosphotransferase, EC 2.7.1.48
   2 H(+) + UDP + UMP(2-) ⇌ UTP (3-) + uridine  (intracellular)
   Genes: BFO_RS05030 [BFO_1153]
   KEGG R00967

7. GTP:uridine 5'-phosphotransferase, EC 2.7.1.48
   H(+) + uridine + GTP ⇌ H(+) + GDP(2-) + UMP(2-)  (intracellular)
   Genes: BFO_RS05030 [BFO_1153] or MetaCyc_GHRQ_1152_MONOMER
   KEGG R00968

8. GTP:cytidine 5'-phosphotransferase, EC 2.7.1.-, 2.7.1.48
   H(+) + cytidine + GTP ⇌ H(+) + GDP(2-) + CMP  (intracellular)
   Genes: BFO_RS05030 [BFO_1153]
   KEGG R00517

9. ITP:uridine 5'-phosphotransferase, EC 2.7.1.48
   2 H(+) + UMP(2-) + IDP ⇌ uridine + ITP(3-)  (intracellular)
   Genes: BFO_RS05030 [BFO_1153]
   KEGG R00970

10. ITP:cytidine 5'-phosphotransferase, EC 2.7.1.48
   2 H(+) + CMP + IDP ⇌ cytidine + ITP(3-)  (intracellular)
   Genes: BFO_RS05030 [BFO_1153]
   KEGG R00962

11. ATP:cytidine 5'-phosphotransferase, EC 2.7.1.-, 2.7.1.48, 2.7.1.76
   H(+) + CMP + ADP ⇌ ATP + cytidine  (intracellular)
   Genes: BFO_RS05030 [BFO_1153]
   KEGG R00513

12. UTP:cytidine 5'-phosphotransferase, EC 2.7.1.48
   2 H(+) + UDP + CMP ⇌ UTP (3-) + cytidine  (intracellular)
   Genes: BFO_RS05030 [BFO_1153]
   KEGG R00516

13. dATP:cytidine 5'-phosphotransferase, EC 2.7.1.48
   H(+) + CMP + dADP ⇌ dATP + cytidine  (intracellular)
   Genes: BFO_RS05030 [BFO_1153]
   KEGG R01548

14. dGTP:cytidine 5'-phosphotransferase, EC 2.7.1.48
   2 H(+) + CMP + dGDP ⇌ cytidine + dGTP(3-)  (intracellular)
   Genes: BFO_RS05030 [BFO_1153]
   KEGG R02091

15. dTTP:cytidine 5'-phosphotransferase, EC 2.7.1.48
   2 H(+) + dTDP + CMP ⇌ cytidine + dTTP(3-)  (intracellular)
   Genes: BFO_RS05030 [BFO_1153]
   KEGG R02096

16. dCTP:cytidine 5'-phosphotransferase, EC 2.7.1.48
   2 H(+) + CMP + dCDP ⇌ cytidine + dCTP(3-)  (intracellular)
   Genes: BFO_RS05030 [BFO_1153]
   KEGG R02371

17. dUTP:cytidine 5'-phosphotransferase, EC 2.7.1.48
   2 H(+) + CMP + dUDP ⇌ cytidine + dUTP(3-)  (intracellular)
   Genes: BFO_RS05030 [BFO_1153]
   KEGG R02372

18. Cytidine-5'-monophosphate phosphohydrolase, EC 3.1.3.1, 3.1.3.2, 3.1.3.5
   H2O + CMP ⇌ cytidine + phosphate  (intracellular)
   Genes: surE [BFO_1830]
   KEGG R00511

19. Cytidine aminohydrolase, EC 3.5.4.5
   H(+) + H2O + cytidine ⇌ NH4(+) + uridine  (intracellular)
   Genes: cdd [BFO_1537] or MetaCyc_GHRQ_1533_MONOMER
   KEGG R01878

20. UTP:ammonia ligase (ADP-forming), EC 6.3.4.2
   2 H(+) + CTP(3-) + ADP + phosphate ⇌ UTP (3-) + NH4(+) + ATP  (intracellular)
   Genes: BFO_RS11330 [BFO_2753]
   KEGG R00571

21. dCMP aminohydrolase, EC 3.5.4.12, 3.5.4.14
   H(+) + H2O + dCMP(2-) ⇌ NH4(+) + dUMP  (intracellular)
   Genes: BFO_RS02705 [BFO_0608] or MetaCyc_GHRQ_607_MONOMER
   KEGG R01663

22. dUTP nucleotidohydrolase, EC 3.6.1.19, 3.6.1.23
   H2O + dUTP(3-) ⇌ H(+) + diphosphate(3-) + dUMP  (intracellular)
   Genes: dut [BFO_1515] or rdgB [BFO_0944] or mazG [BFO_1380] or MetaCyc_GHRQ_1511_MONOMER
   KEGG R02100

23. 5,10-Methylenetetrahydrofolate:dUMP C-methyltransferase, EC 2.1.1.45
   (6R)-5,10-methylenetetrahydrofolate + dUMP ⇌ dTMP + dihydrofolate(2-)  (intracellular)
   Genes: BFO_RS04360 [BFO_0997] or MetaCyc_GHRQ_996_MONOMER
   KEGG R02101

24. Thymidylate 5'-phosphohydrolase, EC 3.1.3.35, 3.1.3.5
   H2O + dTMP ⇌ thymidine + phosphate  (intracellular)
   Genes: surE [BFO_1830]
   KEGG R01569

25. ATP:thymidine 5'-phosphotransferase, EC 2.7.1.21
   H(+) + dTMP + ADP ⇌ ATP + thymidine  (intracellular)
   KEGG R01567

26. thymidine:phosphate deoxy-alpha-D-ribosyltransferase, EC 2.4.2.2, 2.4.2.4
   thymidine + phosphate ⇌ thymine + 2-deoxy-alpha-D-ribose 1-phosphate(2-)  (intracellular)
   KEGG R01570

27. deoxyuridine:orthophosphate 2-deoxy-D-ribosyltransferase, EC 2.4.2.1, 2.4.2.2, 2.4.2.23, 2.4.2.4
   2'-deoxyuridine + phosphate ⇌ uracil + 2-deoxy-alpha-D-ribose 1-phosphate(2-)  (intracellular)
   Genes: BFO_RS01345 [BFO_0294]
   KEGG R02484

28. Uridine:phosphate alpha-D-ribosyltransferase, EC 2.4.2.2, 2.4.2.3
   uridine + phosphate ⇌ uracil + alpha-D-ribose 1-phosphate(2-)  (intracellular)
   Genes: BFO_RS05915 [BFO_1364]
   KEGG R01876

29. Cytosine aminohydrolase, EC 3.5.4.1
   H(+) + H2O + cytosine ⇌ NH4(+) + uracil  (intracellular)
   KEGG R00974

30. Deoxycytidine aminohydrolase, EC 3.5.4.14, 3.5.4.5
   H(+) + H2O + 2'-deoxycytidine ⇌ NH4(+) + 2'-deoxyuridine  (intracellular)
   Genes: cdd [BFO_1537]
   KEGG R02485

31. dCTP aminohydrolase, EC 3.5.4.13, 3.5.4.14
   H(+) + H2O + dCTP(3-) ⇌ NH4(+) + dUTP(3-)  (intracellular)
   Genes: MetaCyc_GHRQ_1511_MONOMER
   KEGG R02325

32. dUTP:uridine 5'-phosphotransferase, EC 2.7.1.48
   2 H(+) + dUDP + UMP(2-) ⇌ uridine + dUTP(3-)  (intracellular)
   Genes: BFO_RS05030 [BFO_1153]
   KEGG R02332

33. 2'-Deoxyuridine 5'-triphosphate:oxydized-thioredoxin 2'-oxidoreductase, EC 1.17.4.2
   thioredoxin disulfide + H2O + dUTP(3-) ⇌ UTP (3-) + thioredoxin  (intracellular)
   Genes: nrdD [BFO_1030]
   KEGG R02023

34. 2'-Deoxyuridine 5'-diphosphate:oxidized-thioredoxin 2'-oxidoreductase, EC 1.17.4.1
   thioredoxin + UDP ⇌ thioredoxin disulfide + H2O + dUDP  (intracellular)
   Genes: BFO_RS09085 [BFO_2081] or BFO_RS09090 [BFO_2082] or BFO_RS10265 [BFO_2503]
   KEGG R02018

35. ATP:dUDP phosphotransferase, EC 2.7.4.6
   H(+) + ATP + dUDP ⇌ dUTP(3-) + ADP  (intracellular)
   KEGG R02331

36. NADPH:oxidized-thioredoxin oxidoreductase, EC 1.6.4.5, 1.8.1.9
   H(+) + thioredoxin disulfide + NADPH ⇌ thioredoxin + NADP(+)  (intracellular)
   Genes: trxB [BFO_2691] or MetaCyc_GHRQ_2540_MONOMER
   KEGG R02016

37. 2'-Deoxyuridine 5'-triphosphate:oxydized-thioredoxin 2'-oxidoreductase, EC 1.17.4.2
   thioredoxin + CTP(3-) ⇌ thioredoxin disulfide + H2O + dCTP(3-)  (intracellular)
   Genes: nrdD [BFO_1030]
   KEGG R02022

38. dCTP:uridine 5'-phosphotransferase, EC 2.7.1.48
   2 H(+) + dCDP + UMP(2-) ⇌ uridine + dCTP(3-)  (intracellular)
   Genes: BFO_RS05030 [BFO_1153]
   KEGG R02327

39. Deoxycytidine triphosphate:DNA deoxynucleotidyltransferase (DNA-directed), EC 2.7.7.7
   diphosphate(3-) + DNA ⇌ dCTP(3-) + DNA  (intracellular)
   Genes: polA [BFO_1001] or dnaE [BFO_1723] or dnaN [BFO_2532] or BFO_RS10405 [BFO_2533] or BFO_RS10515 [BFO_2557] or BFO_RS15125 [BFO_2597] or holA [BFO_2898]
   KEGG R00377

40. ATP:dCDP phosphotransferase, EC 2.7.4.6
   H(+) + ATP + dCDP ⇌ dCTP(3-) + ADP  (intracellular)
   KEGG R02326

41. deoxythymidine triphosphate:DNA deoxynucleotidyltransferase (DNA-directed), EC 2.7.7.7
   diphosphate(3-) + DNA ⇌ dTTP(3-) + DNA  (intracellular)
   Genes: polA [BFO_1001] or dnaE [BFO_1723] or dnaN [BFO_2532] or BFO_RS10405 [BFO_2533] or BFO_RS10515 [BFO_2557] or BFO_RS15125 [BFO_2597] or holA [BFO_2898]
   KEGG R00378

42. dTTP:uridine 5'-phosphotransferase, EC 2.7.1.48
   2 H(+) + dTDP + UMP(2-) ⇌ uridine + dTTP(3-)  (intracellular)
   Genes: BFO_RS05030 [BFO_1153]
   KEGG R02097

43. ATP:dTDP phosphotransferase, EC 2.7.4.6
   H(+) + dTDP + ATP ⇌ dTTP(3-) + ADP  (intracellular)
   KEGG R02093

44. dATP:uridine 5'-phosphotransferase, EC 2.7.1.48
   H(+) + dADP + UMP(2-) ⇌ dATP + uridine  (intracellular)
   Genes: BFO_RS05030 [BFO_1153]
   KEGG R01549

45. dGTP:uridine 5'-phosphotransferase, EC 2.7.1.48
   2 H(+) + dGDP + UMP(2-) ⇌ uridine + dGTP(3-)  (intracellular)
   Genes: BFO_RS05030 [BFO_1153]
   KEGG R01880

46. Uridine 5'-monophosphate phosphohydrolase, EC 3.1.3.1, 3.1.3.2, 3.1.3.25, 3.1.3.31, 3.1.3.5, 3.1.4.16
   H2O + UMP(2-) ⇌ uridine + phosphate  (intracellular)
   Genes: surE [BFO_1830]
   KEGG R00963

47. 2'-Deoxycytidine diphosphate:oxidized-thioredoxin 2'-oxidoreductase, EC 1.17.4.1
   thioredoxin + CDP ⇌ thioredoxin disulfide + H2O + dCDP  (intracellular)
   Genes: BFO_RS09085 [BFO_2081] or BFO_RS09090 [BFO_2082] or BFO_RS10265 [BFO_2503] or MetaCyc_GHRQ_2076_MONOMER or MetaCyc_GHRQ_2077_MONOMER or MetaCyc_GHRQ_2353_MONOMER
   KEGG R02024

48. ATP:dCMP phosphotransferase, EC 2.7.4.14, 2.7.4.25, 2.7.4.-
   dCDP + ADP ⇌ dCMP(2-) + ATP  (intracellular)
   Genes: cmk [BFO_0951] or MetaCyc_GHRQ_950_MONOMER
   KEGG R01665

49. 2'-Deoxycytidine 5'-monophosphate phosphohydrolase, EC 3.1.3.-, 3.1.3.5
   H2O + dCMP(2-) ⇌ 2'-deoxycytidine + phosphate  (intracellular)
   Genes: surE [BFO_1830]
   KEGG R01664

50. dCDP nucleotidohydrolase, EC 3.6.1.12, 3.6.1.15, 3.6.1.19, 3.6.1.6, 3.6.1.9
   H2O + dCDP ⇌ H(+) + dCMP(2-) + phosphate  (intracellular)
   Genes: cmk [BFO_0951]
   KEGG R01667

51. UTP:RNA uridylyltransferase, EC 2.7.7.48, 2.7.7.52, 2.7.7.6
   diphosphate(3-) + A 3'-phosphopolynucleotide ⇌ UTP (3-) + A 3'-phosphopolynucleotide  (intracellular)
   Genes: BFO_RS06870 [BFO_1573] or rpoB [BFO_1947] or rpoC [BFO_1948]
   KEGG R00443

52. polyribonucleotide:phosphate uridylyltransferase, EC 2.7.7.8
   UDP + A 3'-phosphopolynucleotide ⇌ A 3'-phosphopolynucleotide + phosphate  (intracellular)
   Genes: BFO_RS04545 [BFO_1040]
   KEGG R00438

53. CTP:RNA cytidylyltransferase (DNA-directed), EC 2.7.7.48, 2.7.7.6
   A 3'-phosphopolynucleotide + CTP(3-) ⇌ diphosphate(3-) + A 3'-phosphopolynucleotide  (intracellular)
   Genes: BFO_RS06870 [BFO_1573] or rpoB [BFO_1947] or rpoC [BFO_1948]
   KEGG R00442

54. polyribonucleotide:phosphate cytidylyltransferase, EC 2.7.7.8
   CDP + A 3'-phosphopolynucleotide ⇌ A 3'-phosphopolynucleotide + phosphate  (intracellular)
   Genes: BFO_RS04545 [BFO_1040]
   KEGG R00440

55. Uridine triphosphate pyrophosphohydrolase, EC 3.1.3.31, 3.1.4.1, 3.6.1.19, 3.6.1.23, 3.6.1.8, 3.6.1.9
   H(+) + diphosphate(3-) + UMP(2-) ⇌ UTP (3-) + H2O  (intracellular)
   Genes: rdgB [BFO_0944] or mazG [BFO_1380]
   KEGG R00662

56. UTP:L-glutamine amido-ligase (ADP-forming), EC 6.3.4.2
   2 H(+) + CTP(3-) + ADP + L-glutamate + phosphate ⇌ UTP (3-) + H2O + ATP + L-glutamine zwitterion  (intracellular)
   Genes: BFO_RS11330 [BFO_2753] or MetaCyc_GHRQ_2602_MONOMER
   KEGG R00573

57. hydrogen-carbonate:L-glutamine amido-ligase (ADP-forming, carbamate-phosphorylating), EC 6.3.5.5
   H2O + 2 ATP + L-glutamine zwitterion + bicarbonate ⇌ 2 H(+) + carbamoyl phosphate(2-) + 2 ADP + L-glutamate + phosphate  (intracellular)
   Genes: carB [BFO_2112] or MetaCyc_GHRQ_2107_MONOMER
   KEGG R00575

58. carbamoyl-phosphate:L-aspartate carbamoyltransferase, EC 2.1.3.2
   H(+) + N-carbamoyl-L-aspartate(2-) + phosphate ⇌ carbamoyl phosphate(2-) + L-aspartate(1-)  (intracellular)
   Genes: pyrI [BFO_0846] or pyrB [BFO_0847] or MetaCyc_GHRQ_845_MONOMER or MetaCyc_GHRQ_846_MONOMER
   KEGG R01397

59. ATP:UDP phosphotransferase, EC 2.7.4.6
   H(+) + UDP + ATP ⇌ UTP (3-) + ADP  (intracellular)
   KEGG R00156

60. UTP phosphohydrolase, EC 3.1.3.31, 3.1.3.8, 3.6.1.15, 3.6.1.28, 3.6.1.3, 3.6.1.39, 3.6.1.5, 3.6.1.6, 3.6.1.9, 3.6.3.44, 3.6.4.1, 3.6.4.12, 3.6.4.13, 3.6.4.2, 3.6.4.8, 3.6.4.9
   H(+) + H(+) + UDP + phosphate ⇌ UTP (3-) + H2O  (intracellular)
   KEGG R00159

61. uracil hydro-lyase (adding D-ribose 5-phosphate;pseudouridine-5'-phosphate-forming), EC 3.2.-.-, 4.2.1.70
   H2O + pseudouridine 5'-phosphate(2-) ⇌ uracil + D-ribose 5-phosphate  (intracellular)
   Genes: MetaCyc_GHRQ_118_MONOMER
   KEGG R01055

62. ATP:dTMP phosphotransferase, EC 2.7.4.12, 2.7.4.9
   dTDP + ADP ⇌ dTMP + ATP  (intracellular)
   KEGG R02094

63. UDP phosphohydrolase, EC 3.1.3.31, 3.6.1.15, 3.6.1.22, 3.6.1.42, 3.6.1.5, 3.6.1.6, 3.6.1.9, 3.6.4.9
   UDP + H2O ⇌ H(+) + UMP(2-) + phosphate  (intracellular)
   KEGG R00155

64. (S)-dihydroorotate:fumarate oxidoreductase, EC 1.3.98.1
   orotate + succinate(2-) ⇌ (S)-dihydroorotate + fumarate(2-)  (intracellular)
   Genes: BFO_RS00100 [BFO_0020] or BFO_RS01110 [BFO_0242] or MetaCyc_GHRQ_241_MONOMER
   KEGG R01867

65. (S)-dihydroorotate amidohydrolase, EC 3.5.2.3
   H2O + (S)-dihydroorotate ⇌ H(+) + N-carbamoyl-L-aspartate(2-)  (intracellular)
   Genes: BFO_RS10885 [BFO_2642] or MetaCyc_GHRQ_2107_MONOMER
   KEGG R01993

66. (S)-dihydroorotate:quinone oxidoreductase, EC 1.3.5.2
   orotate + a quinol ⇌ a quinone + (S)-dihydroorotate  (intracellular)
   Genes: BFO_RS00100 [BFO_0020] or BFO_RS01110 [BFO_0242]
   KEGG R01868

67. (S)-dihydroorotate:NAD+ oxidoreductase, EC 1.3.1.14, 1.3.3.2, 1.3.99.11
   H(+) + NADH(2-) + orotate ⇌ (S)-dihydroorotate + NAD(+)  (intracellular)
   Genes: BFO_RS00100 [BFO_0020] or BFO_RS01110 [BFO_0242] or MetaCyc_GHRQ_19_MONOMER or MetaCyc_GHRQ_241_MONOMER
   KEGG R01869

68. ATP:pseudouridine 5'-phosphotransferase, EC 2.7.1.83
   H(+) + pseudouridine 5'-phosphate(2-) + ADP ⇌ ATP + pseudouridine  (intracellular)
   KEGG R03315

69. ATP:CMP phosphotransferase, EC 2.7.4.14, 2.7.4.25, 2.7.4.3
   CDP + ADP ⇌ ATP + CMP  (intracellular)
   Genes: cmk [BFO_0951] or MetaCyc_GHRQ_950_MONOMER
   KEGG R00512

70. ATP:CDP phosphotransferase, EC 2.7.4.3, 2.7.4.6
   H(+) + CDP + ATP ⇌ CTP(3-) + ADP  (intracellular)
   KEGG R00570

71. CTP phosphohydrolase, EC 3.1.3.2, 3.1.3.8, 3.1.4.16, 3.1.4.37, 3.6.1.15, 3.6.1.28, 3.6.1.3, 3.6.1.5, 3.6.1.6, 3.6.1.9, 3.6.3.44, 3.6.4.1, 3.6.4.12, 3.6.4.13, 3.6.4.2, 3.6.4.8, 3.6.4.9
   H2O + CTP(3-) ⇌ H(+) + CDP + phosphate  (intracellular)
   KEGG R00569

72. CDP phosphohydrolase, EC 3.1.3.2, 3.1.3.31, 3.1.4.16, 3.1.4.37, 3.6.1.15, 3.6.1.5, 3.6.1.6, 3.6.1.9, 3.6.4.9
   H2O + CDP ⇌ H(+) + CMP + phosphate  (intracellular)
   KEGG R00514

Genes: BFO_RS09085, BFO_RS09090, BFO_RS10265, pyrH, cmk, MetaCyc_GHRQ_950_MONOMER, MetaCyc_GHRQ_966_MONOMER, carB, MetaCyc_GHRQ_2107_MONOMER, pyrI, pyrB, MetaCyc_GHRQ_845_MONOMER, MetaCyc_GHRQ_846_MONOMER, BFO_RS10885, BFO_RS00100, BFO_RS01110, MetaCyc_GHRQ_241_MONOMER, pyrE, MetaCyc_GHRQ_470_MONOMER, BFO_RS04545, BFO_RS06870, rpoB, rpoC, BFO_RS11330, MetaCyc_GHRQ_2602_MONOMER, upp, MetaCyc_GHRQ_999_MONOMER, BFO_RS05030, MetaCyc_GHRQ_1152_MONOMER, surE, BFO_RS05915, cdd, MetaCyc_GHRQ_1533_MONOMER, trxB, MetaCyc_GHRQ_2540_MONOMER, nrdD, MetaCyc_GHRQ_2076_MONOMER, MetaCyc_GHRQ_2077_MONOMER, MetaCyc_GHRQ_2353_MONOMER, polA, dnaE, dnaN, BFO_RS10405, BFO_RS10515, BFO_RS15125, holA, BFO_RS02705, MetaCyc_GHRQ_607_MONOMER, dut, rdgB, mazG, MetaCyc_GHRQ_1511_MONOMER, BFO_RS01345, BFO_RS04360, MetaCyc_GHRQ_996_MONOMER, pyrF, MetaCyc_GHRQ_1370_MONOMER, MetaCyc_GHRQ_19_MONOMER, MetaCyc_GHRQ_118_MONOMER